One subsystem of EX_acgam_e13.33-EX_phe__L_e15.0Context_Model (extrevaro/e-merlin), a genome-scale metabolic model of Escherichia coli str. K-12 substr. MG1655: 270 reactions and 7 genes (part 2 of 2).
The model file names no subsystems; reactions are grouped by the subsystem or pathway that their identifiers have in BiGG, VMH, KEGG or MetaCyc, so a group may be only a fragment of its pathway.

134. Glycerol-3-phosphate transport via diffusion (extracellular to periplasm)
   Glycerol 3-phosphate [extracellular space] <-> Glycerol 3-phosphate [periplasm]
   Genes: phoE or ompF or ompN or ompC

135. D-glycerate transport via diffusion (extracellular to periplasm)
   (R)-Glycerate [extracellular space] <-> (R)-Glycerate [periplasm]
   Genes: phoE or ompF or ompN or ompC

136. GTP transport via diffusion (extracellular to periplasm)
   GTP C10H12N5O14P3 [extracellular space] <-> GTP C10H12N5O14P3 [periplasm]
   Genes: phoE or ompF or ompN or ompC

137. Hydrogen peroxide transport via diffusion (external)
   Hydrogen peroxide [extracellular space] <-> Hydrogen peroxide [periplasm]
   Genes: phoE or ompF or ompN or ompC

138. H2O transport via diffusion (extracellular to periplasm)
   H2O [extracellular space] <-> H2O [periplasm]
   Genes: phoE or ompF or ompA or ompG or ompN or ompC or ompL (can also be spontaneous)

139. Glycolate transport via diffusion (extracellular to periplasm)
   Glycolate C2H3O3 [extracellular space] <-> Glycolate C2H3O3 [periplasm]
   Genes: phoE or ompF or ompN or ompC

140. Glycerol transport via diffusion (extracellular to periplasm)
   Glycerol [extracellular space] <-> Glycerol [periplasm]
   Genes: phoE or ompF or ompN or ompC

141. H2s transport via diffusion (extracellular to periplasm)
   Hydrogen sulfide [extracellular space] <-> Hydrogen sulfide [periplasm]
   Genes: phoE or ompF or ompN or ompC

142. Hydrogen transport via diffusion (extracellular to periplasm)
   Hydrogen [extracellular space] <-> Hydrogen [periplasm]
   Genes: phoE or ompF or ompN or ompC

143. 3-hydroxycinnamic acid transport via diffusion (extracellular to periplasm)
   3-hydroxycinnamic acid [extracellular space] <-> 3-hydroxycinnamic acid [periplasm]
   Genes: phoE or ompF or ompN or ompC

144. Glycine transport via diffusion (extracellular to periplasm)
   Glycine [extracellular space] <-> Glycine [periplasm]
   Genes: phoE or ompF or ompN or ompC

145. GMP transport via diffusion (extracellular to periplasm)
   GMP C10H12N5O8P [extracellular space] <-> GMP C10H12N5O8P [periplasm]
   Genes: phoE or ompF or ompN or ompC

146. Mercury (Hg+2) transport via diffusion (extracellular to periplasm)
   Mercury charged 2 Hg [extracellular space] <-> Mercury charged 2 Hg [periplasm]
   Genes: phoE or ompF or ompN or ompC

147. L-histidine transport via diffusion (extracellular to periplasm)
   L-Histidine [extracellular space] <-> L-Histidine [periplasm]
   Genes: phoE or ompF or ompN or ompC

148. L-homoserine transport via diffusion (extracellular to periplasm)
   L-Homoserine [extracellular space] <-> L-Homoserine [periplasm]
   Genes: phoE or ompF or ompN or ompC

149. Guanosine transport via diffusion (extracellular to periplasm)
   Guanosine [extracellular space] <-> Guanosine [periplasm]
   Genes: phoE or ompF or ompN or ompC

150. Glutathione (ox) transport via diffusion (extracellular to periplasm)
   Oxidized glutathione [extracellular space] <-> Oxidized glutathione [periplasm]
   Genes: phoE or ompF or ompN or ompC

151. 3-(3-hydroxyphenyl)propionate transport via diffusion (extracellular to periplasm)
   3-(3-hydroxy-phenyl)propionate [extracellular space] <-> 3-(3-hydroxy-phenyl)propionate [periplasm]
   Genes: phoE or ompF or ompN or ompC

152. Glutathione transport via diffusion (extracellular to periplasm)
   Reduced glutathione [extracellular space] <-> Reduced glutathione [periplasm]
   Genes: phoE or ompF or ompN or ompC

153. Hexanoate transport via diffusion (extracellular to periplasm)
   Hexanoate (n-C6:0) [extracellular space] <-> Hexanoate (n-C6:0) [periplasm]
   Genes: phoE or ompF or ompN or ompC

154. Isethionate transport via diffusion (extracellular to periplasm)
   Isethionic acid [extracellular space] <-> Isethionic acid [periplasm]
   Genes: phoE or ompF or ompN or ompC

155. Hypoxanthine transport via diffusion (extracellular to periplasm)
   Hypoxanthine [extracellular space] <-> Hypoxanthine [periplasm]
   Genes: phoE or ompF or ompN or ompC

156. Proton transport via diffusion (extracellular to periplasm)
   H+ [extracellular space] <-> H+ [periplasm]
   Genes: phoE or ompF or ompN or ompC

157. Potassium transport via diffusion (extracellular to periplasm)
   Potassium [extracellular space] <-> Potassium [periplasm]
   Genes: phoE or ompF or ompN or ompC

158. L-lactate transport via diffusion (extracellular to periplasm)
   L-Lactate [extracellular space] <-> L-Lactate [periplasm]
   Genes: phoE or ompF or ompN or ompC

159. L-alanyl-D-glutamate transport via diffusion (extracellular to periplasm)
   L-alanine-D-glutamate [extracellular space] <-> L-alanine-D-glutamate [periplasm]
   Genes: phoE or ompF or ompN or ompC

160. L-idonate transport via diffusion (extracellular to periplasm)
   L-Idonate [extracellular space] <-> L-Idonate [periplasm]
   Genes: phoE or ompF or ompN or ompC

161. Lipoate transport via diffusion (extracellular to periplasm)
   Lipoate [extracellular space] <-> Lipoate [periplasm]
   Genes: phoE or ompF or ompN or ompC

162. L-alanyl-L-glutamate transport via diffusion (extracellular to periplasm)
   L-alanine-L-glutamate [extracellular space] <-> L-alanine-L-glutamate [periplasm]
   Genes: phoE or ompF or ompN or ompC

163. L-isoleucine transport via diffusion (extracellular to periplasm)
   L-Isoleucine [extracellular space] <-> L-Isoleucine [periplasm]
   Genes: phoE or ompF or ompN or ompC

164. IMP transport via diffusion (extracellular to periplasm)
   IMP C10H11N4O8P [extracellular space] <-> IMP C10H11N4O8P [periplasm]
   Genes: phoE or ompF or ompN or ompC

165. Indole transport via diffusion (extracellular to periplasm)
   Indole [extracellular space] <-> Indole [periplasm]
   Genes: phoE or ompF or ompN or ompC

166. Inositol transport via diffusion (extracellular to periplasm)
   Myo-Inositol [extracellular space] <-> Myo-Inositol [periplasm]
   Genes: phoE or ompF or ompN or ompC

167. Lactose transport via diffusion (extracellular to periplasm)
   Lactose C12H22O11 [extracellular space] <-> Lactose C12H22O11 [periplasm]
   Genes: phoE or ompF or ompN or ompC

168. L-leucine transport via diffusion (extracellular to periplasm)
   L-Leucine [extracellular space] <-> L-Leucine [periplasm]
   Genes: phoE or ompF or ompN or ompC

169. L-lysine transport via diffusion (extracellular to periplasm)
   L-Lysine [extracellular space] <-> L-Lysine [periplasm]
   Genes: phoE or ompF or ompN or ompC

170. L-Lyxose transport via diffusion (extracellular to periplasm)
   L-Lyxose [extracellular space] <-> L-Lyxose [periplasm]
   Genes: phoE or ompF or ompN or ompC

171. D-Malate transport via diffusion (extracellular to periplasm)
   D-Malate [extracellular space] <-> D-Malate [periplasm]
   Genes: phoE or ompF or ompN or ompC

172. Melibiose transport via diffusion (extracellular to periplasm)
   Melibiose C12H22O11 [extracellular space] <-> Melibiose C12H22O11 [periplasm]
   Genes: phoE or ompF or ompN or ompC

173. Methanol transport via diffusion (extracellular to periplasm)
   Methanol [extracellular space] <-> Methanol [periplasm]
   Genes: phoE or ompF or ompN or ompC

174. D-methionine transport via diffusion (extracellular to periplasm)
   D-Methionine [extracellular space] <-> D-Methionine [periplasm]
   Genes: phoE or ompF or ompN or ompC

175. L-methionine S-oxide diffusion (extracellular)
   L-Methionine Sulfoxide [extracellular space] <-> L-Methionine Sulfoxide [periplasm]
   Genes: phoE or ompF or ompN or ompC

176. Malate transport via diffusion (extracellular to periplasm)
   L-Malate [extracellular space] <-> L-Malate [periplasm]
   Genes: phoE or ompF or ompN or ompC

177. L-methionine R-oxide diffusion (extracellular)
   L-methionine-R-sulfoxide [extracellular space] <-> L-methionine-R-sulfoxide [periplasm]
   Genes: phoE or ompF or ompN or ompC

178. Mannose 6-phosphate transport via diffusion (extracellular to periplasm)
   D-Mannose 6-phosphate [extracellular space] <-> D-Mannose 6-phosphate [periplasm]
   Genes: phoE or ompF or ompN or ompC

179. 2-O-alpha-mannosyl-D-glycerate transport via diffusion (extracellular to periplasm)
   2(alpha-D-Mannosyl)-D-glycerate [extracellular space] <-> 2(alpha-D-Mannosyl)-D-glycerate [periplasm]
   Genes: phoE or ompF or ompN or ompC

180. L-methionine transport via diffusion (extracellular to periplasm)
   L-Methionine [extracellular space] <-> L-Methionine [periplasm]
   Genes: phoE or ompF or ompN or ompC

181. D-mannose transport via diffusion (extracellular to periplasm)
   D-Mannose [extracellular space] <-> D-Mannose [periplasm]
   Genes: phoE or ompF or ompN or ompC

182. Magnesium (Mg+2) transport via diffusion (extracellular to periplasm)
   Magnesium [extracellular space] <-> Magnesium [periplasm]
   Genes: phoE or ompF or ompN or ompC

183. Minocycline transport via diffusion (extracellular to periplasm)
   Minocycline [extracellular space] <-> Minocycline [periplasm]
   Genes: phoE or ompF or ompN or ompC

184. S-methyl-L-methionine transport via diffusion (extracellular to periplasm)
   S-Methyl-L-methionine [extracellular space] <-> S-Methyl-L-methionine [periplasm]
   Genes: phoE or ompF or ompN or ompC

185. Molybdate transport via diffusion (extracellular to periplasm)
   Molybdate [extracellular space] <-> Molybdate [periplasm]
   Genes: phoE or ompF or ompN or ompC

186. Mannitol transport via diffusion (extracellular to periplasm)
   D-Mannitol [extracellular space] <-> D-Mannitol [periplasm]
   Genes: phoE or ompF or ompN or ompC

187. Manganese (Mn+2) transport via diffusion (extracellular to periplasm)
   Manganese [extracellular space] <-> Manganese [periplasm]
   Genes: phoE or ompF or ompN or ompC

188. Ammonia transport via diffusion (extracellular to periplasm)
   Ammonium [extracellular space] <-> Ammonium [periplasm]
   Genes: phoE or ompF or ompN or ompC

189. Methanesulfonate transport via diffusion (extracellular to periplasm)
   Methanesulfonate [extracellular space] <-> Methanesulfonate [periplasm]
   Genes: phoE or ompF or ompN or ompC

190. Nitrious oxide transport via diffusion (extracellular to periplasm)
   Nitrous oxide [extracellular space] <-> Nitrous oxide [periplasm]
   Genes: phoE or ompF or ompN or ompC

191. Nickel transport via diffusion (extracellular to periplasm)
   Nickel [extracellular space] <-> Nickel [periplasm]
   Genes: phoE or ompF or ompN or ompC

192. Nicotinic acid transport via diffusion (extracellular to periplasm)
   Nicotinate [extracellular space] <-> Nicotinate [periplasm]
   Genes: phoE or ompF or ompN or ompC

193. NMN transport via diffusion (extracellular to periplasm)
   NMN C11H14N2O8P [extracellular space] <-> NMN C11H14N2O8P [periplasm]
   Genes: phoE or ompF or ompN or ompC

194. Nitrite transport via diffusion (extracellular to periplasm)
   Nitrite [extracellular space] <-> Nitrite [periplasm]
   Genes: phoE or ompF or ompN or ompC

195. Nitrate transport via diffusion (extracellular to periplasm)
   Nitrate [extracellular space] <-> Nitrate [periplasm]
   Genes: phoE or ompF or ompN or ompC

196. Sodium transport via diffusion (extracellular to periplasm)
   Sodium [extracellular space] <-> Sodium [periplasm]
   Genes: phoE or ompF or ompN or ompC

197. Nitric oxide transport via diffusion (extracellular to periplasm)
   Nitric oxide [extracellular space] <-> Nitric oxide [periplasm]
   Genes: phoE or ompF or ompN or ompC

198. Ornithine transport via diffusion (extracellular to periplasm)
   Ornithine [extracellular space] <-> Ornithine [periplasm]
   Genes: phoE or ompF or ompN or ompC

199. Orotate transport via diffusion (extracellular to periplasm)
   Orotate C5H3N2O4 [extracellular space] <-> Orotate C5H3N2O4 [periplasm]
   Genes: phoE or ompF or ompN or ompC

200. Phenethylacetaldehyde transport via diffusion (extracellular to periplasm)
   Phenylacetaldehyde [extracellular space] <-> Phenylacetaldehyde [periplasm]
   Genes: phoE or ompF or ompN or ompC

201. Superoxide anion transport via diffusion (extracellular to periplasm)
   Superoxide anion [extracellular space] <-> Superoxide anion [periplasm]
   Genes: phoE or ompF or ompN or ompC

202. Oxygen transport via diffusion (extracellular to periplasm)
   O2 [extracellular space] <-> O2 [periplasm]
   Genes: phoE or ompF or ompN or ompC

203. Octanoate transport via diffusion (extracellular to periplasm)
   Octanoate (n-C8:0) [extracellular space] <-> Octanoate (n-C8:0) [periplasm]
   Genes: phoE or ompF or ompN or ompC

204. Phenethylamine transport via diffusion (extracellular to periplasm)
   Phenethylamine [extracellular space] <-> Phenethylamine [periplasm]
   Genes: phoE or ompF or ompN or ompC

205. L-phenylalanine transport via diffusion (extracellular to periplasm)
   L-Phenylalanine [extracellular space] <-> L-Phenylalanine [periplasm]
   Genes: phoE or ompF or ompN or ompC

206. Phosphate transport via diffusion (extracellular to periplasm)
   Phosphate [extracellular space] <-> Phosphate [periplasm]
   Genes: phoE or ompF or ompN or ompC

207. Pantothenate transport via diffusion (extracellular to periplasm)
   (R)-Pantothenate [extracellular space] <-> (R)-Pantothenate [periplasm]
   Genes: phoE or ompF or ompN or ompC

208. Propanal transport via diffusion (extracellular to periplasm)
   Propanal [extracellular space] <-> Propanal [periplasm]
   Genes: phoE or ompF or ompN or ompC

209. Propionate transport via diffusion
   Propionate (n-C3:0) [extracellular space] <-> Propionate (n-C3:0) [periplasm]
   Genes: phoE or ompF or ompN or ompC

210. Pyridoxal transport via diffusion (extracellular)
   Pyridoxal [extracellular space] <-> Pyridoxal [periplasm]
   Genes: phoE or ompF or ompN or ompC

211. 3-phenylpropionate transport via diffusion (extracellular to periplasm)
   Phenylpropanoate [extracellular space] <-> Phenylpropanoate [periplasm]
   Genes: phoE or ompF or ompN or ompC

212. Phosphonate transport via diffusion (extracellular to periplasm)
   Phosphonate [extracellular space] <-> Phosphonate [periplasm]
   Genes: phoE or ompF or ompN or ompC

213. L-Prolinylglycine transport via diffusion (extracellular to periplasm)
   L-Prolinylglycine [extracellular space] <-> L-Prolinylglycine [periplasm]
   Genes: phoE or ompF or ompN or ompC

214. L-proline transport via diffusion (extracellular to periplasm)
   L-Proline [extracellular space] <-> L-Proline [periplasm]
   Genes: phoE or ompF or ompN or ompC

215. Psicoselysine transporter via diffusion (extracellular)
   Psicoselysine [extracellular space] <-> Psicoselysine [periplasm]
   Genes: phoE or ompF or ompN or ompC

216. D-sorbitol transport via diffusion (extracellular to periplasm)
   D-Sorbitol [extracellular space] <-> D-Sorbitol [periplasm]
   Genes: phoE or ompF or ompN or ompC

217. Phospho-L-serine transport via diffusion (extracellular to periplasm)
   O-Phospho-L-serine [extracellular space] <-> O-Phospho-L-serine [periplasm]
   Genes: phoE or ompF or ompN or ompC

218. Selenate transport via diffusion (extracellular to periplasm)
   Selenate [extracellular space] <-> Selenate [periplasm]
   Genes: phoE or ompF or ompN or ompC

219. Pyruvate transport via diffusion (extracellular to periplasm)
   Pyruvate [extracellular space] <-> Pyruvate [periplasm]
   Genes: phoE or ompF or ompN or ompC

220. L-serine transport via diffusion (extracellular to periplasm)
   L-Serine [extracellular space] <-> L-Serine [periplasm]
   Genes: phoE or ompF or ompN or ompC

221. Putrescine transport via diffusion (extracellular to periplasm)
   Putrescine [extracellular space] <-> Putrescine [periplasm]
   Genes: phoE or ompF or ompN or ompC

222. Quinate transport via diffusion (extracellular to periplasm)
   Quinate [extracellular space] <-> Quinate [periplasm]
   Genes: phoE or ompF or ompN or ompC

223. Shikimate transport via diffusion (extracellular to periplasm)
   Shikimate [extracellular space] <-> Shikimate [periplasm]
   Genes: phoE or ompF or ompN or ompC

224. Selenite transport via diffusion (extracellular to periplasm)
   Selenite [extracellular space] <-> Selenite [periplasm]
   Genes: phoE or ompF or ompN or ompC

225. SO2 transport via diffusion (extracellular to periplasm)
   Sulfur dioxide [extracellular space] <-> Sulfur dioxide [periplasm]
   Genes: phoE or ompF or ompN or ompC

226. Sulfite transport via diffusion (extracellular to periplasm)
   Sulfite [extracellular space] <-> Sulfite [periplasm]
   Genes: phoE or ompF or ompN or ompC

227. Sulfate transport via diffusion (extracellular to periplasm)
   Sulfate [extracellular space] <-> Sulfate [periplasm]
   Genes: phoE or ompF or ompN or ompC

228. Pyridoxamine transport via diffusion (extracellular)
   Pyridoxamine [extracellular space] <-> Pyridoxamine [periplasm]
   Genes: phoE or ompF or ompN or ompC

229. Pyridoxine transport via diffusion (extracellular)
   Pyridoxine [extracellular space] <-> Pyridoxine [periplasm]
   Genes: phoE or ompF or ompN or ompC

230. Spermidine transport via diffusion (extracellular to periplasm)
   Spermidine [extracellular space] <-> Spermidine [periplasm]
   Genes: phoE or ompF or ompN or ompC

231. Thiamine transport via diffusion (extracellular to periplasm)
   Thiamin [extracellular space] <-> Thiamin [periplasm]
   Genes: phoE or ompF or ompN or ompC

232. Phospho-L-threonine transport via diffusion (extracellular to periplasm)
   L-Threonine O-3-phosphate [extracellular space] <-> L-Threonine O-3-phosphate [periplasm]
   Genes: phoE or ompF or ompN or ompC

233. Succinate transport via diffusion (extracellular to periplasm)
   Succinate [extracellular space] <-> Succinate [periplasm]
   Genes: phoE or ompF or ompN or ompC

234. L-threonine transport via diffusion (extracellular to periplasm)
   L-Threonine [extracellular space] <-> L-Threonine [periplasm]
   Genes: phoE or ompF or ompN or ompC

235. Sucrose transport transport via diffusion (extracellular to periplasm)
   Sucrose C12H22O11 [extracellular space] <-> Sucrose C12H22O11 [periplasm]
   Genes: phoE or ompF or ompN or ompC

236. Thymine transport via diffusion (extracellular to periplasm)
   Thymine C5H6N2O2 [extracellular space] <-> Thymine C5H6N2O2 [periplasm]
   Genes: phoE or ompF or ompN or ompC

237. Ribose 5-phosphate transport via diffusion (extracellular to periplasm)
   Alpha-D-Ribose 5-phosphate [extracellular space] <-> Alpha-D-Ribose 5-phosphate [periplasm]
   Genes: phoE or ompF or ompN or ompC

238. Trimethylamine N-oxide transport via diffusion (extracellular to periplasm)
   Trimethylamine N-oxide [extracellular space] <-> Trimethylamine N-oxide [periplasm]
   Genes: phoE or ompF or ompN or ompC

239. Sulfoaceate transport via diffusion (extracellular to periplasm)
   Sulfoacetate [extracellular space] <-> Sulfoacetate [periplasm]
   Genes: phoE or ompF or ompN or ompC

240. D-tartrate transport via diffusion (extracellular to periplasm)
   D-tartrate [extracellular space] <-> D-tartrate [periplasm]
   Genes: phoE or ompF or ompN or ompC

241. Trimethylamine transport via diffusion (extracellular to periplasm)
   Trimethylamine [extracellular space] <-> Trimethylamine [periplasm]
   Genes: phoE or ompF or ompN or ompC

242. Tartrate transport via diffusion (extracellular to periplasm)
   L-tartrate [extracellular space] <-> L-tartrate [periplasm]
   Genes: phoE or ompF or ompN or ompC

243. Taurine transport via diffusion (extracellular to periplasm)
   Taurine C2H7NO3S [extracellular space] <-> Taurine C2H7NO3S [periplasm]
   Genes: phoE or ompF or ompN or ompC

244. Thiocyanate transport via diffusion (extracellular to periplasm)
   Thiocyanate [extracellular space] <-> Thiocyanate [periplasm]
   Genes: phoE or ompF or ompN or ompC

245. Trehalose transport via diffusion (extracellular to periplasm)
   Trehalose [extracellular space] <-> Trehalose [periplasm]
   Genes: phoE or ompF or ompN or ompC

246. Thymidine transport via diffusion (extracellular to periplasm)
   Thymidine C10H14N2O5 [extracellular space] <-> Thymidine C10H14N2O5 [periplasm]
   Genes: phoE or ompF or ompN or ompC

247. L-tryptophan transport via diffusion (extracellular to periplasm)
   L-Tryptophan [extracellular space] <-> L-Tryptophan [periplasm]
   Genes: phoE or ompF or ompN or ompC

248. Thiosulfate transport via diffusion (extracellular to periplasm)
   Thiosulfate [extracellular space] <-> Thiosulfate [periplasm]
   Genes: phoE or ompF or ompN or ompC

249. Tetracycline transport via diffusion (extracellular to periplasm)
   Tetracycline [extracellular space] <-> Tetracycline [periplasm]
   Genes: phoE or ompF or ompN or ompC

250. Tyramine transport via diffusion (extracellular to periplasm)
   Tyramine [extracellular space] <-> Tyramine [periplasm]
   Genes: phoE or ompF or ompN or ompC

251. Phopho-L-tyrosine transport via diffusion (extracellular to periplasm)
   Phosphotyrosine [extracellular space] <-> Phosphotyrosine [periplasm]
   Genes: phoE or ompF or ompN or ompC

252. L-tyrosine transport via diffusion (extracellular to periplasm)
   L-Tyrosine [extracellular space] <-> L-Tyrosine [periplasm]
   Genes: phoE or ompF or ompN or ompC

253. Tungstate transport via diffusion (extracellular to periplasm)
   Tungstate [extracellular space] <-> Tungstate [periplasm]
   Genes: phoE or ompF or ompN or ompC

254. UDP-N-acetyl-D-glucosamine transport via diffusion (extracellular to periplasm)
   UDP-N-acetyl-D-glucosamine [extracellular space] <-> UDP-N-acetyl-D-glucosamine [periplasm]
   Genes: phoE or ompF or ompN or ompC

255. L-valine transport via diffusion (extracellular to periplasm)
   L-Valine [extracellular space] <-> L-Valine [periplasm]
   Genes: phoE or ompF or ompN or ompC

256. UDP-N-acetyl-D-galactosamine transport via diffusion (extracellular to periplasm)
   UDP-N-acetyl-D-galactosamine [extracellular space] <-> UDP-N-acetyl-D-galactosamine [periplasm]
   Genes: phoE or ompF or ompN or ompC

257. UDPgalactose transport via diffusion (extracellular to periplasm)
   UDPgalactose [extracellular space] <-> UDPgalactose [periplasm]
   Genes: phoE or ompF or ompN or ompC

258. Xanthine transport via diffusion (extracellular to periplasm)
   Xanthine [extracellular space] <-> Xanthine [periplasm]
   Genes: phoE or ompF or ompN or ompC

259. XMP transport via diffusion (extracellular to periplasm)
   Xanthosine 5'-phosphate [extracellular space] <-> Xanthosine 5'-phosphate [periplasm]
   Genes: phoE or ompF or ompN or ompC

260. Xanthosine transport via diffusion (extracellular to periplasm)
   Xanthosine [extracellular space] <-> Xanthosine [periplasm]
   Genes: phoE or ompF or ompN or ompC

261. Ribose transport via diffusion (extracellular to periplasm)
   D-Ribose [extracellular space] <-> D-Ribose [periplasm]
   Genes: phoE or ompF or ompN or ompC

262. UDP-D-glucuronate transport via diffusion (extracellular to periplasm)
   UDP-D-glucuronate [extracellular space] <-> UDP-D-glucuronate [periplasm]
   Genes: phoE or ompF or ompN or ompC

263. L-xylulose transport via diffusion (extracellular to periplasm)
   L-Xylulose [extracellular space] <-> L-Xylulose [periplasm]
   Genes: phoE or ompF or ompN or ompC

264. UDPglucose transport via diffusion (extracellular to periplasm)
   UDPglucose [extracellular space] <-> UDPglucose [periplasm]
   Genes: phoE or ompF or ompN or ompC

265. D-xylose transport via diffusion (extracellular to periplasm)
   D-Xylose [extracellular space] <-> D-Xylose [periplasm]
   Genes: phoE or ompF or ompN or ompC

266. Zinc (Zn+2) transport via diffusion (extracellular to periplasm)
   Zinc [extracellular space] <-> Zinc [periplasm]
   Genes: phoE or ompF or ompN or ompC

267. L-rhamnose transport via diffusion (extracellular to periplasm)
   L-Rhamnose [extracellular space] <-> L-Rhamnose [periplasm]
   Genes: phoE or ompF or ompN or ompC

268. UMP transport via diffusion (extracellular to periplasm)
   UMP C9H11N2O9P [extracellular space] <-> UMP C9H11N2O9P [periplasm]
   Genes: phoE or ompF or ompN or ompC

269. Uracil transport via diffusion (extracellular to periplasm)
   Uracil [extracellular space] <-> Uracil [periplasm]
   Genes: phoE or ompF or ompN or ompC

270. Urea transport via diffusion (extracellular to periplasm)
   Urea CH4N2O [extracellular space] <-> Urea CH4N2O [periplasm]
   Genes: phoE or ompF or ompN or ompC

Subsystem: Transport, Outer Membrane Porin